Lactobacillus rhamnosus strain CLS17 (Tjmoutinho/Lactobacillus): One carbon pool by folate
Organism: Lacticaseibacillus rhamnosus
11 reactions and 7 genes.
The model file names no subsystems; reactions are grouped by the subsystem or pathway that their identifiers have in BiGG, VMH, KEGG or MetaCyc, so a group may be only a fragment of its pathway.

1. 5-methyltetrahydrofolate:NADP+ oxidoreductase, EC 1.5.1.20
   NADP + 5-Methyltetrahydrofolate ⇌ NADPH + H+ + 5-10-Methylenetetrahydrofolate  (cytosol)
   Genes: 47715__SBML_DOTYSBML_DOT__peg_._164

2. 5,10-methylenetetrahydrofolate:NADP+ oxidoreductase, EC 1.5.1.5
   NADP + 5-10-Methylenetetrahydrofolate ⇌ NADPH + 5-10-Methenyltetrahydrofolate  (cytosol)
   Genes: 47715__SBML_DOTYSBML_DOT__peg_._304 and 47715__SBML_DOTYSBML_DOT__peg_._304

3. 5,10-Methenyltetrahydrofolate 5-hydrolase(decyclizing), EC 3.5.4.9
   H2O + 5-10-Methenyltetrahydrofolate ⇌ H+ + 10-Formyltetrahydrofolate  (cytosol)
   Genes: 47715__SBML_DOTYSBML_DOT__peg_._563 or (47715__SBML_DOTYSBML_DOT__peg_._304 and 47715__SBML_DOTYSBML_DOT__peg_._304)

4. Formate:tetrahydrofolate ligase (ADP-forming), EC 6.3.4.3
   ATP + Formate + Tetrahydrofolate ⇌ ADP + Phosphate + 10-Formyltetrahydrofolate  (cytosol)
   Genes: 47715__SBML_DOTYSBML_DOT__peg_._563

5. rxn03005, EC 2.1.2.2
   2 H+ + Tetrahydrofolate + N-Formyl-GAR ⇌ H2O + 5-10-Methenyltetrahydrofolate + GAR  (cytosol)
   Genes: 47715__SBML_DOTYSBML_DOT__peg_._426

6. S-Aminomethyldihydrolipoylprotein:(6S)-tetrahydrofolate aminomethyltransferase (ammonia-forming), EC 2.1.2.10
   H2O + 5-10-Methenyltetrahydrofolate ⇌ H+ + 5-Formyltetrahydrofolate  (cytosol)
   Genes: 47715__SBML_DOTYSBML_DOT__peg_._426

7. 5-Formyltetrahydrofolate:L-glutamate N-formiminotransferase, EC 2.1.2.5
   L-Glutamate + 5-Formyltetrahydrofolate ⇌ H+ + Tetrahydrofolate + N-Formyl-L-glutamate  (cytosol)
   Genes: 47715__SBML_DOTYSBML_DOT__peg_._291

8. 5,6,7,8-Tetrahydrofolate:NADP+ oxidoreductase, EC 1.5.1.3
   NADP + Tetrahydrofolate ⇌ NADPH + H+ + Dihydrofolate  (cytosol)
   Genes: 47715__SBML_DOTYSBML_DOT__peg_._633

9. Dihydrofolate:NADP+ oxidoreductase, EC 1.5.1.3
   NADP + Dihydrofolate ⇌ NADPH + H+ + Folate  (cytosol)
   Genes: 47715__SBML_DOTYSBML_DOT__peg_._633

10. 5-Formyltetrahydrofolate cyclo-ligase (ADP-forming), EC 6.3.3.2
   ATP + 5-Formyltetrahydrofolate → ADP + Phosphate + 5-10-Methenyltetrahydrofolate  (cytosol)
   Genes: 47715__SBML_DOTYSBML_DOT__peg_._43

11. 5-methyltetrahydrofolate:NAD+ oxidoreductase, EC 1.5.1.20
   NAD + 5-Methyltetrahydrofolate ⇌ NADH + H+ + 5-10-Methylenetetrahydrofolate  (cytosol)
   Genes: 47715__SBML_DOTYSBML_DOT__peg_._164

Genes: 47715__SBML_DOTYSBML_DOT__peg_._164, 47715__SBML_DOTYSBML_DOT__peg_._304, 47715__SBML_DOTYSBML_DOT__peg_._291, 47715__SBML_DOTYSBML_DOT__peg_._563, 47715__SBML_DOTYSBML_DOT__peg_._43, 47715__SBML_DOTYSBML_DOT__peg_._426, 47715__SBML_DOTYSBML_DOT__peg_._633